One subsystem of AGORA2 Escherichia coli MS 116 1, a genome-scale metabolic model of Escherichia coli MS 116 1, version 2.01: 6 reactions and 8 genes.

1. L-ascorbate 6-phosphate lactonase, EC 3.1.1.-
   L-ascorbate-6-phosphate + H2O → 3-keto-L-gulonate-6-phosphate + H+  (cytosol)
   Genes: HMPREF9541_RS11150
   MetaNetX MNXR68413

2. galactarate dehydratase, EC 4.2.1.42
   D-Galactarate → 5-Dehydro-4-deoxy-D-glucarate + H2O  (cytosol)
   Genes: (HMPREF9541_RS21780 or HMPREF9541_RS17860) or (HMPREF9541_RS22160 or WP_000699389.1)
   MetaNetX MNXR2498

3. 5-dehydro-4-deoxyglucarate aldolase, EC 4.1.2.20
   5-Dehydro-4-deoxy-D-glucarate → 2-Hydroxy-3-oxopropanoate + Pyruvate  (cytosol)
   Genes: HMPREF9541_RS17870
   MetaNetX MNXR2674

4. 2-dehydro-3-deoxyglucarate aldolase (EC 4.1.2.20)
   2-Hydroxy-3-oxopropanoate + Pyruvate ⇌ 2-Dehydro-3-deoxy-D-glucarate  (cytosol)
   Genes: HMPREF9541_RS17870
   MetaNetX MNXR6097

5. glucarate dehydratase, EC 4.2.1.40
   D-glucarate(2-) → 5-Dehydro-4-deoxy-D-glucarate + H2O  (cytosol)
   Genes: WP_000098257.1 or HMPREF9541_RS05955
   MetaNetX MNXR2675

6. D-glucarate hydro-lyase, EC 4.2.1.40
   D-glucarate(2-) → 2-Dehydro-3-deoxy-D-glucarate + H2O  (cytosol)
   Genes: HMPREF9541_RS05955 or WP_000098257.1
   MetaNetX MNXR17798

Genes: HMPREF9541_RS17870, HMPREF9541_RS11150, HMPREF9541_RS21780, HMPREF9541_RS17860, HMPREF9541_RS22160, WP_000699389.1, WP_000098257.1, HMPREF9541_RS05955

Subsystem: Ascorbate and aldarate metabolism